Path2Models BMID000000142017: Phenylalanine, tyrosine and tryptophan biosynthesis
Organism: Clostridium kluyveri (strain ATCC 8527 / DSM 555 / NCIMB 10680)
29 reactions and 47 genes.
The model assigns no subsystems; reactions are grouped by the KEGG pathway of their KEGG reaction, so a group may be only a fragment of its pathway. Arrows are two-way because the pipeline did not curate directions.

1. L-serine hydro-lyase [adding 1-C-(indol-3-yl)glycerol 3-phosphate; L-tryptophan and glyceraldehyde-3-phosphate-forming] (MNXR5139_i), EC 4.2.1.20
   H2O + D-glyceraldehyde 3-phosphate + L-tryptophan zwitterion <=> L-serine + (1S,2R)-1-C-(indol-3-yl)glycerol 3-phosphate(2-)  (intracellular)
   Genes: CKL_1279 or CKL_1280 or CKL_3062 or MetaCyc_GJF1_1279_MONOMER or MetaCyc_GJF1_1280_MONOMER or MetaCyc_GJF1_3055_MONOMER

2. (1S,2R)-1-C-(indol-3-yl)glycerol 3-phosphate D-glyceraldehyde-3-phosphate-lyase (MNXR5141_i), EC 4.1.2.8, 4.2.1.20
   indole + D-glyceraldehyde 3-phosphate <=> (1S,2R)-1-C-(indol-3-yl)glycerol 3-phosphate(2-)  (intracellular)
   Genes: CKL_1280 or MetaCyc_GJF1_1279_MONOMER or MetaCyc_GJF1_1280_MONOMER or MetaCyc_GJF1_3055_MONOMER

3. 1-(2-Carboxyphenylamino)-1-deoxy-D-ribulose-5-phosphate carboxy-lyase(cyclizing) (MNXR3091_i), EC 4.1.1.48
   H(+) + 1-(2-carboxylatophenylamino)-1-deoxy-D-ribulose 5-phosphate(3-) <=> CO(2) + H2O + (1S,2R)-1-C-(indol-3-yl)glycerol 3-phosphate(2-)  (intracellular)
   Genes: CKL_1277 or MetaCyc_GJF1_1277_MONOMER

4. prephenate hydro-lyase (decarboxylating; phenylpyruvate-forming) (MNXR4404_i), EC 1.3.1.12, 4.2.1.51, 4.2.1.91
   H(+) + prephenate <=> CO(2) + H2O + keto-phenylpyruvate  (intracellular)
   Genes: CKL_0789

5. L-arogenate hydro-lyase (decarboxylating; L-phenylalanine-forming) (MNXR8552_i), EC 4.2.1.51, 4.2.1.91
   H(+) + L-arogenate(1-) <=> CO(2) + H2O + L-phenylalanine  (intracellular)
   Genes: CKL_0789

6. Prephenate:NAD+ oxidoreductase(decarboxylating) (MNXR4402_i), EC 1.3.1.12, 1.3.1.43, 1.3.1.52
   prephenate + NAD(+) <=> NADH(2-) + CO(2) + 3-(4-hydroxyphenyl)pyruvate  (intracellular)
   Genes: CKL_0785

7. L-tyrosine:2-oxoglutarate aminotransferase (MNXR32524_i), EC 2.6.1.1, 2.6.1.5, 2.6.1.57, 2.6.1.9
   2-oxoglutarate + L-tyrosine zwitterion <=> 3-(4-hydroxyphenyl)pyruvate + L-glutamate  (intracellular)
   Genes: CKL_0889 or CKL_1451 or CKL_1570 or CKL_1296

8. Prephenate:NADP+ oxidoreductase(decarboxylating) (MNXR4403_i), EC 1.3.1.13, 1.3.1.43
   CO(2) + 3-(4-hydroxyphenyl)pyruvate + NADPH <=> NADP(+) + prephenate  (intracellular)
   Genes: CKL_0785

9. Shikimate:NADP+ 3-oxidoreductase (MNXR55917_i), EC 1.1.1.25, 1.1.1.282
   H(+) + NADPH + 3-Dehydroshikimate <=> NADP(+) + shikimate  (intracellular)
   Genes: CKL_0790 or CKL_1008 or CKL_1014 or MetaCyc_GJF1_790_MONOMER or MetaCyc_GJF1_1008_MONOMER or MetaCyc_GJF1_1014_MONOMER

10. ATP:shikimate 3-phosphotransferase (MNXR4842_i), EC 2.7.1.71
   H(+) + 3-phosphoshikimate + ADP <=> ATP + shikimate  (intracellular)
   Genes: CKL_0791 or MetaCyc_GJF1_791_MONOMER

11. Shikimate:pyrroloquinoline-quinone 3-oxidoreductase (MNXR59365_i), EC 1.1.5.8, 1.1.99.25
   3-Dehydroshikimate + pyrroloquinoline quinol(3-) <=> pyrroloquinoline quinone + shikimate  (intracellular)
   Genes: CKL_0790 or CKL_1008 or CKL_1014

12. shikimate:NAD+ 3-oxidoreductase (MNXR56274_i), EC 1.1.1.-, 1.1.1.25, 1.1.1.282
   H(+) + NADH(2-) + 3-Dehydroshikimate <=> shikimate + NAD(+)  (intracellular)
   Genes: CKL_0790 or CKL_1008 or CKL_1014

13. L-phenylalanine:NAD+ oxidoreductase (deaminating) (MNXR7121_i), EC 1.4.1.20, 1.4.1.9
   H2O + NAD(+) + L-phenylalanine <=> H(+) + NADH(2-) + NH4(+) + keto-phenylpyruvate  (intracellular)
   Genes: CKL_0889 or CKL_1296 or CKL_1451 or CKL_1570

14. chorismate pyruvate-lyase (amino-accepting; anthranilate-forming) (MNXR729_i), EC 4.1.3.27
   H(+) + anthranilate + H2O + pyruvate <=> NH4(+) + chorismate(2-)  (intracellular)
   Genes: CKL_1274 or CKL_1275

15. 5-O-(1-Carboxyvinyl)-3-phosphoshikimate phosphate-lyase (chorismate-forming) (MNXR1160_i), EC 4.2.3.5
   chorismate(2-) + phosphate <=> 5-O-(1-carboxylatovinyl)-3-phosphonatoshikimate  (intracellular)
   Genes: CKL_0788 or MetaCyc_GJF1_788_MONOMER

16. Phosphoenolpyruvate:3-phosphoshikimate 5-O-(1-carboxyvinyl)-transferase (MNXR4464_i), EC 2.5.1.19
   3-phosphoshikimate + phosphoenolpyruvate <=> 5-O-(1-carboxylatovinyl)-3-phosphonatoshikimate + phosphate  (intracellular)
   Genes: CKL_0787 or MetaCyc_GJF1_787_MONOMER

17. Chorismate pyruvate-lyase (amino-accepting) (MNXR32743_i), EC 4.1.3.27
   H(+) + anthranilate + pyruvate + L-glutamate <=> chorismate(2-) + L-glutamine zwitterion  (intracellular)
   Genes: CKL_1274 or CKL_1275 or MetaCyc_GJF1_1274_MONOMER or MetaCyc_GJF1_1275_MONOMER

18. Chorismate pyruvatemutase (MNXR1159_i), EC 5.4.99.5
   chorismate(2-) <=> prephenate  (intracellular)
   Genes: CKL_0789 or CKL_0858

19. L-Phenylalanine:oxygen oxidoreductase (deaminating) (MNXR10200_i), EC 1.4.3.2
   H2O + dioxygen + L-phenylalanine <=> NH4(+) + keto-phenylpyruvate + hydrogen peroxide  (intracellular)
   Genes: CKL_0889 or CKL_1296 or CKL_1451 or CKL_1570

20. L-Tyrosine:oxygen oxidoreductase (deaminating) (MNXR14134_i), EC 1.4.3.2
   H(+) + H2O + dioxygen + L-tyrosine zwitterion <=> H(+) + NH4(+) + 3-(4-hydroxyphenyl)pyruvate + hydrogen peroxide  (intracellular)
   Genes: CKL_0889 or CKL_1296 or CKL_1451 or CKL_1570

21. L-tyrosine:pyruvate aminotransferase (MNXR18726_i), EC 2.6.1.58
   pyruvate + L-tyrosine zwitterion <=> 3-(4-hydroxyphenyl)pyruvate + L-alanine zwitterion  (intracellular)
   Genes: CKL_0889 or CKL_1296 or CKL_1451 or CKL_1570

22. L-phenylalanine:pyruvate aminotransferase (MNXR8072_i), EC 2.6.1.58
   pyruvate + L-phenylalanine <=> keto-phenylpyruvate + L-alanine zwitterion  (intracellular)
   Genes: CKL_0889 or CKL_1296 or CKL_1451 or CKL_1570

23. L-Phenylalanine:2-oxoglutarate aminotransferase (MNXR32168_i), EC 2.6.1.1, 2.6.1.24, 2.6.1.42, 2.6.1.5, 2.6.1.57, 2.6.1.58, 2.6.1.60, 2.6.1.7, 2.6.1.9
   2-oxoglutarate + L-phenylalanine <=> keto-phenylpyruvate + L-glutamate  (intracellular)
   Genes: CKL_1296 or CKL_0889 or CKL_1451 or CKL_1570 or MetaCyc_GJF1_699_MONOMER or MetaCyc_GJF1_889_MONOMER or MetaCyc_GJF1_1451_MONOMER or MetaCyc_GJF1_1570_MONOMER

24. L-serine hydro-lyase (adding indole; L-tryptophan-forming) (MNXR5140_i), EC 4.2.1.122, 4.2.1.20
   H2O + L-tryptophan zwitterion <=> indole + L-serine  (intracellular)
   Genes: CKL_1279 or CKL_3062 or CKL_1280 or MetaCyc_GJF1_1279_MONOMER or MetaCyc_GJF1_1280_MONOMER or MetaCyc_GJF1_3055_MONOMER

25. Phosphoenolpyruvate:D-erythrose-4-phosphate C-(1-carboxyvinyl)transferase (phosphate hydrolysing, 2-carboxy-2-oxoethyl-forming) (MNXR1486_i), EC 2.5.1.54, 4.1.2.15
   H2O + D-erythrose 4-phosphate(2-) + phosphoenolpyruvate <=> 7-phospho-2-dehydro-3-deoxy-D-arabino-heptonate + phosphate  (intracellular)
   Genes: CKL_0784 or CKL_2916 or MetaCyc_GJF1_784_MONOMER or MetaCyc_GJF1_2909_MONOMER

26. 2-Dehydro-3-deoxy-D-arabino-heptonate 7-phosphate phosphate-lyase (cyclyzing) (MNXR1594_i), EC 4.2.3.4, 4.6.1.3
   (-)-3-dehydroquinate + phosphate <=> 7-phospho-2-dehydro-3-deoxy-D-arabino-heptonate  (intracellular)
   Genes: CKL_0786 or MetaCyc_GJF1_786_MONOMER

27. N-(5-Phospho-D-ribosyl)anthranilate:pyrophosphate phosphoribosyl-transferase (MNXR55047_i), EC 2.4.2.18
   anthranilate + 5-phosphoribosyl diphosphate <=> diphosphate(3-) + N-(5-phosphonato-beta-D-ribosyl)anthranilate  (intracellular)
   Genes: CKL_1276 or MetaCyc_GJF1_1276_MONOMER

28. N-(5-Phospho-beta-D-ribosyl)anthranilate ketol-isomerase (MNXR4422_i), EC 5.3.1.24
   N-(5-phosphonato-beta-D-ribosyl)anthranilate <=> 1-(2-carboxylatophenylamino)-1-deoxy-D-ribulose 5-phosphate(3-)  (intracellular)
   Genes: CKL_1278 or MetaCyc_GJF1_1278_MONOMER

29. 3-Dehydroquinate hydro-lyase (MNXR55233_i), EC 4.2.1.10
   H2O + 3-Dehydroshikimate <=> (-)-3-dehydroquinate  (intracellular)
   Genes: CKL_1007 or MetaCyc_GJF1_1007_MONOMER